AGORA2 Streptococcus pneumoniae GA02714: Hyaluronan metabolism
Organism: Streptococcus pneumoniae GA02714
3 reactions.

1. beta-glucuronidase, hyaluronan degradation, EC 3.2.1.31
   H2O + hyaluronan → D-glucuronate + hyaluronan degradation product 1  (extracellular space)

2. beta-N-acetylhexosaminidase, hyaluronan degradation, EC 3.2.1.52
   H2O + hyaluronan degradation product 1 → N-acetyl-D-glucosamine + hyaluronan biosynthesis, precursor 1  (extracellular space)

3. beta-glucuronidase, hyaluronan degradation, EC 3.2.1.31
   2 H2O + hyaluronan biosynthesis, precursor 1 → N-acetyl-D-glucosamine + D-glucuronate  (extracellular space)